A KEGG organism pathway
Organism: Escherichia coli O104:H4 2009EL-2071 (EAEC) (Prokaryotes > Bacteria > Enterobacteria > Escherichia) (part 8 of 10)
Genes are placed on KEGG's reference pathway by orthology. The organism may not use every step.

## Further reactions
  D-Fructose 1-phosphate <=> Glycerone phosphate. D-Fructose 1-phosphate <=> Glycerone phosphate + D-Glyceraldehyde (R02568, EC 4.1.2.13). Catalysed by fructose-bisphosphate aldolase, class II: O3O_20805; fructose-bisphosphate aldolase, class I: O3O_16660.
  D-Fructose 1-phosphate <=> D-Fructose 1,6-bisphosphate. ATP + D-Fructose 1-phosphate <=> ADP + D-Fructose 1,6-bisphosphate (R13203, EC 2.7.1.56). Catalysed by 1-phosphofructokinase: fruK (O3O_17030).
  D-Mannose <=> D-Mannose 6-phosphate. Protein N(pi)-phospho-L-histidine + D-Mannose <=> Protein histidine + D-Mannose 6-phosphate (R02630, EC 2.7.1.191). Catalysed by mannose PTS system EIIAB component: O3O_14760; mannose PTS system EIIC component: O3O_14765; mannose PTS system EIID component: O3O_14770.
  D-Fructose <=> D-Fructose 1-phosphate. Protein N(pi)-phospho-L-histidine + D-Fructose <=> Protein histidine + D-Fructose 1-phosphate (R03232, EC 2.7.1.202). Catalysed by fructose PTS system EIIBC or EIIC component: O3O_17025.
  alpha-D-Glucose <=> beta-D-Glucose (R01602, EC 5.1.3.3). Catalysed by aldose 1-epimerase: O3O_00865, galM.
  beta-D-Glucose <=> beta-D-Glucose 6-phosphate. ATP + beta-D-Glucose <=> ADP + beta-D-Glucose 6-phosphate (R01600, EC 2.7.1.2). Catalysed by glucokinase: glk.
  alpha-D-Glucose 6-phosphate <=> alpha-D-Glucose. Protein N(pi)-phospho-L-histidine + D-Glucose <=> Protein histidine + alpha-D-Glucose 6-phosphate (R02738, EC 2.7.1.199). Catalysed by sugar PTS system EIIA component: O3O_18335; glucose PTS system EIICB or EIICBA component: O3O_10245; maltose/glucose PTS system EIICB component: O3O_03175, O3O_13505.
  CTP <=> CMP. CTP + H2O <=> CMP + Diphosphate (R00515, EC 3.6.1.65, 3.6.1.9, 3.6.1.-). Catalysed by nucleoside triphosphate diphosphatase: mazG; nucleoside triphosphate pyrophosphatase: O3O_22915; (d)CTP diphosphatase: O3O_14450.
  CMP <=> Cytosine. CMP + H2O <=> Cytosine + D-Ribose 5-phosphate (R00510, EC 3.2.2.10). Catalysed by pyrimidine/purine-5'-nucleotide nucleosidase: O3O_20130.
  CMP <=> Cytidine. CMP + H2O <=> Cytidine + Orthophosphate (R00511, EC 3.1.3.5, 3.1.3.-). Catalysed by 5'-nucleotidase: O3O_07030; 5'/3'-nucleotidase: surE; pyrimidine 5'-nucleotidase: O3O_03700; 5'-nucleotidase / UDP-sugar diphosphatase: ushA.
  Cytidine <=> Uridine. Cytidine + H2O <=> Uridine + Ammonia (R01878, EC 3.5.4.5). Catalysed by cytidine deaminase: O3O_16905.
  Uridine <=> Uracil. Uridine + H2O <=> Uracil + D-Ribose (R01080, EC 3.2.2.8). Catalysed by pyrimidine-specific ribonucleoside hydrolase: rihA (O3O_06960); ribosylpyrimidine nucleosidase: rihB (O3O_17000); non-specific riboncleoside hydrolase: O3O_03985.
  Uracil <=> Cytosine. Cytosine + H2O <=> Uracil + Ammonia (R00974, EC 3.5.4.1). Catalysed by cytosine/creatinine deaminase: O3O_05505.
  Uracil <=> Pseudouridine 5'-phosphate. Uracil + D-Ribose 5-phosphate <=> Pseudouridine 5'-phosphate + H2O (R01055, EC 4.2.1.70). Catalysed by pseudouridylate synthase: O3O_17015.
  Cytidine <=> Cytosine. Cytidine + H2O <=> Cytosine + D-Ribose (R02137, EC 3.2.2.8). Catalysed by pyrimidine-specific ribonucleoside hydrolase: rihA; ribosylpyrimidine nucleosidase: rihB; non-specific riboncleoside hydrolase: O3O_03985.
  Cytidine <=> Cytosine. Cytidine + Orthophosphate <=> Cytosine + alpha-D-Ribose 1-phosphate (R02296, EC 2.4.2.2). Catalysed by purine/pyrimidine-nucleoside phosphorylase: O3O_05740.
  CMP <=> Cytidine. ATP + Cytidine <=> ADP + CMP (R00513, EC 2.7.1.48). Catalysed by uridine kinase: O3O_16525.
  CMP <=> Cytidine. UTP + Cytidine <=> UDP + CMP (R00516). Catalysed by uridine kinase: O3O_16525.
  CMP <=> Cytidine. GTP + Cytidine <=> GDP + CMP (R00517, EC 2.7.1.48). Catalysed by uridine kinase: O3O_16525.
  CMP <=> Cytidine. dATP + Cytidine <=> dADP + CMP (R01548). Catalysed by uridine kinase: O3O_16525.
  CMP <=> Cytidine. dGTP + Cytidine <=> dGDP + CMP (R02091). Catalysed by uridine kinase: O3O_16525.
  CMP <=> Cytidine. dCTP + Cytidine <=> dCDP + CMP (R02371). Catalysed by uridine kinase: O3O_16525.
  CMP <=> Cytidine. dUTP + Cytidine <=> dUDP + CMP (R02372). Catalysed by uridine kinase: O3O_16525.
  CDP <=> CMP. ATP + CMP <=> ADP + CDP (R00512, EC 2.7.4.25). Catalysed by CMP/dCMP kinase: cmk (O3O_08490).
  dCTP <=> dCMP. dCTP + H2O <=> dCMP + Diphosphate (R01668, EC 3.6.1.65). Catalysed by (d)CTP diphosphatase: O3O_14450.
  dCTP <=> dUTP. dCTP + H2O <=> dUTP + Ammonia (R02325, EC 3.5.4.13). Catalysed by dCTP deaminase: dcd (O3O_16520).
  dUDP <=> dUMP. ATP + dUMP <=> ADP + dUDP (R02098, EC 2.7.4.9). Catalysed by dTMP kinase: tmk.
  dUTP <=> UTP. UTP + Formate <=> dUTP + CO2 + H2O (R11635, EC 1.1.98.6). Catalysed by ribonucleoside-triphosphate reductase (formate): O3O_02935.
  CTP <=> dCTP. CTP + Formate <=> dCTP + CO2 + H2O (R11636, EC 1.1.98.6). Catalysed by ribonucleoside-triphosphate reductase (formate): O3O_02935.
  Cadaverine <=> 5-Aminopentanal. Cadaverine + H2O + Oxygen <=> 5-Aminopentanal + Ammonia + Hydrogen peroxide (R06740, EC 1.4.3.21). Catalysed by primary-amine oxidase: tynA (O3O_12090).
  L-Serine <=> D-Serine (R00589, EC 5.1.1.10). Catalysed by amino-acid racemase: O3O_20340.
  D-Serine <=> Pyruvate. D-Serine <=> Pyruvate + Ammonia (R00221, EC 4.3.1.18). Catalysed by D-serine dehydratase: O3O_18095.
  L-Serine <=> Dehydroalanine. L-Serine <=> Dehydroalanine + H2O (R00590, EC 4.3.1.17). Catalysed by L-serine dehydratase: O3O_14745, O3O_20140, O3O_22265.
  L-Serine <=> 5,10-Methylenetetrahydromethanopterin. L-Serine + 5,6,7,8-Tetrahydromethanopterin <=> 5,10-Methylenetetrahydromethanopterin + Glycine + H2O (R09099, EC 2.1.2.1). Catalysed by glycine hydroxymethyltransferase: glyA.
  D-Glycerate <=> 2-Hydroxy-3-oxopropanoate. D-Glycerate + NAD+ <=> 2-Hydroxy-3-oxopropanoate + NADH + H+ (R01745, EC 1.1.1.60). Catalysed by 2-hydroxy-3-oxopropionate reductase: O3O_06345, garR (O3O_22330).
  D-Glycerate <=> 2-Hydroxy-3-oxopropanoate. D-Glycerate + NADP+ <=> 2-Hydroxy-3-oxopropanoate + NADPH + H+ (R01747, EC 1.1.1.60). Catalysed by 2-hydroxy-3-oxopropionate reductase: O3O_06345, garR.
  Chitobiose <=> N-Acetyl-D-glucosamine. Chitobiose + H2O <=> 2 N-Acetyl-D-glucosamine (R00022, EC 3.2.1.52). Catalysed by beta-N-acetylhexosaminidase: O3O_10275.
  Uroporphyrinogen I <=> Coproporphyrinogen I. Uroporphyrinogen I <=> Coproporphyrinogen I + 4 CO2 (R04972, EC 4.1.1.37). Catalysed by uroporphyrinogen decarboxylase: hemE.
  Heme <=> Heme O. Heme + H2O + trans,trans-Farnesyl diphosphate <=> Heme O + Diphosphate (R07411, EC 2.5.1.141). Catalysed by heme o synthase: O3O_05945.
  Hydroxyproline <=> L-1-Pyrroline-3-hydroxy-5-carboxylate. Hydroxyproline + NAD+ <=> L-1-Pyrroline-3-hydroxy-5-carboxylate + NADH + H+ (R03291, EC 1.5.1.2). Catalysed by pyrroline-5-carboxylate reductase: O3O_05715.
  Hydroxyproline <=> L-1-Pyrroline-3-hydroxy-5-carboxylate. Hydroxyproline + NADP+ <=> L-1-Pyrroline-3-hydroxy-5-carboxylate + NADPH + H+ (R03293, EC 1.5.1.2). Catalysed by pyrroline-5-carboxylate reductase: O3O_05715.
  alpha-D-Ribose 1-phosphate <=> D-Ribose 5-phosphate (R01057, EC 5.4.2.2, 5.4.2.7). Catalysed by phosphoglucomutase: O3O_07100; phosphopentomutase: O3O_03750, O3O_23480.
  UMP <=> UTP. UTP + H2O <=> UMP + Diphosphate (R00662, EC 3.6.1.9, 3.6.1.-). Catalysed by nucleoside triphosphate diphosphatase: mazG; nucleoside triphosphate pyrophosphatase: O3O_22915; UTP pyrophosphatase: O3O_22115.
  UMP <=> Uridine. UMP + H2O <=> Uridine + Orthophosphate (R00963, EC 3.1.3.5, 3.1.3.-). Catalysed by 5'-nucleotidase: O3O_07030; 5'/3'-nucleotidase: surE; pyrimidine 5'-nucleotidase: O3O_03700; 5'-nucleotidase / UDP-sugar diphosphatase: ushA.
  UMP <=> Uracil. UMP + Diphosphate <=> Uracil + 5-Phospho-alpha-D-ribose 1-diphosphate (R00966, EC 2.4.2.9). Catalysed by uracil phosphoribosyltransferase: upp (O3O_18720).
  UMP <=> Uridine. UTP + Uridine <=> UDP + UMP (R00967). Catalysed by uridine kinase: O3O_16525.
  UMP <=> Uridine. GTP + Uridine <=> GDP + UMP (R00968, EC 2.7.1.48). Catalysed by uridine kinase: O3O_16525.
  UMP <=> Uridine. ITP + Uridine <=> IDP + UMP (R00970). Catalysed by uridine kinase: O3O_16525.
  UMP <=> Uridine. dGTP + Uridine <=> dGDP + UMP (R01880). Catalysed by uridine kinase: O3O_16525.
  UMP <=> Uridine. dTTP + Uridine <=> dTDP + UMP (R02097). Catalysed by uridine kinase: O3O_16525.
  UMP <=> Uridine. dCTP + Uridine <=> dCDP + UMP (R02327). Catalysed by uridine kinase: O3O_16525.
  UMP <=> Uridine. dUTP + Uridine <=> dUDP + UMP (R02332). Catalysed by uridine kinase: O3O_16525.
  UMP <=> Uracil. UMP + H2O <=> Uracil + D-Ribose 5-phosphate (R12955, EC 3.2.2.10). Catalysed by pyrimidine/purine-5'-nucleotide nucleosidase: O3O_20130.
  Riboflavin <=> FMN. FMN + H2O <=> Riboflavin + Orthophosphate (R00548, EC 3.1.3.102, 3.1.3.2). Catalysed by 4-phytase / acid phosphatase: O3O_08855; acid phosphatase (class B): aphA (O3O_01780); FMN hydrolase / 5-amino-6-(5-phospho-D-ribitylamino)uracil phosphatase: O3O_08165; FMN hydrolase / 5-amino-6-(5-phospho-D-ribitylamino)uracil phosphatase: O3O_00535.
  Thiamin diphosphate <=> Thiamin monophosphate. Thiamin diphosphate + H2O <=> Thiamin monophosphate + Orthophosphate (R00615, EC 3.6.1.-). Catalysed by ribosome biogenesis GTPase / thiamine phosphate phosphatase: O3O_02560.
  Thiamin diphosphate <=> Thiamin triphosphate. Thiamin diphosphate + ADP <=> Thiamin triphosphate + AMP (R11319, EC 2.7.4.3). Catalysed by adenylate kinase: adk.
  Inositol 1-phosphate <=> myo-Inositol. Inositol 1-phosphate + H2O <=> myo-Inositol + Orthophosphate (R01185, EC 3.1.3.25). Catalysed by myo-inositol-1(or 4)-monophosphatase: O3O_18900.
  Menaquinone <=> Menaquinol. Menaquinone + H+ + NADH <=> Menaquinol + NAD+ (R02964, EC 1.6.5.2). Catalysed by NAD(P)H dehydrogenase (quinone): O3O_08975; NAD(P)H dehydrogenase (quinone): O3O_02810.
  2-Polyprenyl-6-methoxyphenol <=> 2-Polyprenyl-6-methoxy-1,4-benzoquinone. 2-Polyprenyl-6-methoxyphenol + Oxygen <=> 2-Polyprenyl-6-methoxy-1,4-benzoquinone + H2O (R08773, EC 1.14.13.-). Catalysed by 2-octaprenyl-6-methoxyphenol hydroxylase: O3O_20720.
  2-Polyprenyl-6-methoxy-1,4-benzoquinone <=> 2-Polyprenyl-3-methyl-6-methoxy-1,4-benzoquinone. 2-Polyprenyl-6-methoxy-1,4-benzoquinone + S-Adenosyl-L-methionine <=> 2-Polyprenyl-3-methyl-6-methoxy-1,4-benzoquinone + S-Adenosyl-L-homocysteine (R08774). Catalysed by demethylmenaquinone methyltransferase / 2-methoxy-6-polyprenyl-1,4-benzoquinol methylase: ubiE.
  2-Polyprenyl-3-methyl-6-methoxy-1,4-benzoquinone <=> 2-Polyprenyl-3-methyl-5-hydroxy-6-methoxy-1,4-benzoquinone. 2-Polyprenyl-3-methyl-6-methoxy-1,4-benzoquinone + Reduced acceptor + Oxygen <=> 2-Polyprenyl-3-methyl-5-hydroxy-6-methoxy-1,4-benzoquinone + Acceptor + H2O (R08775, EC 1.14.13.-). Catalysed by 3-demethoxyubiquinol 3-hydroxylase: ubiF.
  Links Ubiquinol and Ubiquinone. 2 Ubiquinol + Oxygen + 4 H+ <=> 2 Ubiquinone + 2 H2O + 4 H+ (R11325, EC 7.1.1.7). Catalysed by cytochrome bd ubiquinol oxidase subunit I: O3O_07315, O3O_08840; cytochrome bd ubiquinol oxidase subunit II: O3O_07320, O3O_08845.
  Links Ubiquinol and Ubiquinone. 2 Ubiquinol + Oxygen + 8 H+ <=> 2 Ubiquinone + 2 H2O + 8 H+ (R11335, EC 7.1.1.3). Catalysed by cytochrome o ubiquinol oxidase subunit II: O3O_05965; cytochrome o ubiquinol oxidase subunit I: O3O_05960.
  meso-2,6-Diaminoheptanedioate <=> UDP-N-acetylmuramoyl-L-alanyl-gamma-D-glutamyl-meso-2,6-diaminopimelate. ATP + UDP-N-acetylmuramoyl-L-alanyl-D-glutamate + meso-2,6-Diaminoheptanedioate <=> ADP + Orthophosphate + UDP-N-acetylmuramoyl-L-alanyl-gamma-D-glutamyl-meso-2,6-diaminopimelate (R02788, EC 6.3.2.13). Catalysed by UDP-N-acetylmuramoyl-L-alanyl-D-glutamate--2,6-diaminopimelate ligase: murE (O3O_04255).
  UDP-N-acetylmuramoyl-L-alanyl-gamma-D-glutamyl-meso-2,6-diaminopimelate <=> UDP-N-acetylmuramoyl-L-alanyl-D-glutamyl-6-carboxy-L-lysyl-D-alanyl-D-alanine. ATP + UDP-N-acetylmuramoyl-L-alanyl-gamma-D-glutamyl-meso-2,6-diaminopimelate + D-Alanyl-D-alanine <=> ADP + Orthophosphate + UDP-N-acetylmuramoyl-L-alanyl-D-glutamyl-6-carboxy-L-lysyl-D-alanyl-D-alanine (R04617, EC 6.3.2.10). Catalysed by UDP-N-acetylmuramoyl-tripeptide--D-alanyl-D-alanine ligase: murF (O3O_04260).
  UDP-N-acetylmuramoyl-L-alanyl-D-glutamyl-6-carboxy-L-lysyl-D-alanyl-D-alanine <=> Undecaprenyl-diphospho-N-acetylmuramoyl-L-alanyl-D-glutamyl-meso-2,6-diaminopimeloyl-D-alanyl-D-alanine. UDP-N-acetylmuramoyl-L-alanyl-D-glutamyl-6-carboxy-L-lysyl-D-alanyl-D-alanine + di-trans,poly-cis-Undecaprenyl phosphate <=> UMP + Undecaprenyl-diphospho-N-acetylmuramoyl-L-alanyl-D-glutamyl-meso-2,6-diaminopimeloyl-D-alanyl-D-alanine (R05630, EC 2.7.8.13). Catalysed by phospho-N-acetylmuramoyl-pentapeptide-transferase: mraY (O3O_04265).
  Undecaprenyl-diphospho-N-acetylmuramoyl-L-alanyl-D-glutamyl-meso-2,6-diaminopimeloyl-D-alanyl-D-alanine <=> Undecaprenyl-diphospho-N-acetylmuramoyl-(N-acetylglucosamine)-L-alanyl-D-glutamyl-meso-2,6-diaminopimeloyl-D-alanyl-D-alanine. Undecaprenyl-diphospho-N-acetylmuramoyl-L-alanyl-D-glutamyl-meso-2,6-diaminopimeloyl-D-alanyl-D-alanine + UDP-N-acetyl-alpha-D-glucosamine <=> Undecaprenyl-diphospho-N-acetylmuramoyl-(N-acetylglucosamine)-L-alanyl-D-glutamyl-meso-2,6-diaminopimeloyl-D-alanyl-D-alanine + UDP (R05032, EC 2.4.1.227). Catalysed by UDP-N-acetylglucosamine--N-acetylmuramyl-(pentapeptide) pyrophosphoryl-undecaprenol N-acetylglucosamine transferase: murG (O3O_04280).
  UDP-glucose <=> D-Glucose 1-phosphate. UDP-glucose + H2O <=> UMP + D-Glucose 1-phosphate (R00287, EC 3.6.1.9). Catalysed by nucleoside triphosphate diphosphatase: mazG.
  Sucrose <=> D-Glucose + D-Fructose. Sucrose + H2O <=> D-Fructose + D-Glucose (R00801, EC 3.2.1.20, 3.2.1.26). Catalysed by alpha-glucosidase: O3O_05795; beta-fructofuranosidase: O3O_18080.
  alpha,alpha-Trehalose <=> D-Glucose. alpha,alpha-Trehalose + H2O <=> 2 D-Glucose (R00010, EC 3.2.1.28). Catalysed by alpha,alpha-trehalase: treA (O3O_10945), treF (O3O_24370).
  UDP-glucose <=> alpha,alpha'-Trehalose 6-phosphate. UDP-glucose + alpha-D-Glucose 6-phosphate <=> UDP + alpha,alpha'-Trehalose 6-phosphate (R02737, EC 2.4.1.15). Catalysed by trehalose 6-phosphate synthase: O3O_15495.
  alpha,alpha'-Trehalose 6-phosphate <=> D-Glucose. H2O + alpha,alpha'-Trehalose 6-phosphate <=> D-Glucose + D-Glucose 6-phosphate (R00837, EC 3.2.1.93). Catalysed by trehalose-6-phosphate hydrolase: O3O_02940.
  alpha,alpha'-Trehalose 6-phosphate <=> alpha,alpha-Trehalose. alpha,alpha'-Trehalose 6-phosphate + H2O <=> alpha,alpha-Trehalose + Orthophosphate (R02778, EC 3.1.3.12). Catalysed by trehalose 6-phosphate phosphatase: O3O_15500.
  UDP-glucose <=> Cellulose. UDP-glucose + Cellulose <=> UDP + Cellulose (R02889, EC 2.4.1.12). Catalysed by cellulose synthase (UDP-forming): bcsA (O3O_24440).
  Cellobiose <=> D-Glucose. Cellobiose + H2O <=> 2 D-Glucose (R00306, EC 3.2.1.21). Catalysed by beta-glucosidase: O3O_16850.
  Cellodextrin <=> Cellobiose. Cellodextrin + (n-2) H2O <=> (n-2) D-Glucose + Cellobiose (R02887, EC 3.2.1.21). Catalysed by beta-glucosidase: O3O_16850.
  beta-D-Glucoside <=> D-Glucose. beta-D-Glucoside + H2O <=> D-Glucose + ROH (R03527, EC 3.2.1.21). Catalysed by beta-glucosidase: O3O_16850.
  D-Glucarate <=> 5-Dehydro-4-deoxy-D-glucarate. D-Glucarate <=> 5-Dehydro-4-deoxy-D-glucarate + H2O (R02752, EC 4.2.1.40). Catalysed by glucarate dehydratase: O3O_20075.
  5-Dehydro-4-deoxy-D-glucarate <=> 2-Hydroxy-3-oxopropanoate. 5-Dehydro-4-deoxy-D-glucarate <=> Pyruvate + 2-Hydroxy-3-oxopropanoate (R02754, EC 4.1.2.20). Catalysed by 2-dehydro-3-deoxyglucarate aldolase: O3O_22335.
  D-Glucarate <=> 2-Dehydro-3-deoxy-D-glucarate. D-Glucarate <=> 2-Dehydro-3-deoxy-D-glucarate + H2O (R08056, EC 4.2.1.40). Catalysed by glucarate dehydratase: O3O_20075.
  L-Gulonate <=> D-Fructuronate. L-Gulonate + NAD+ <=> D-Fructuronate + NADH + H+ (R10848, EC 1.1.1.380). Catalysed by L-gulonate 5-dehydrogenase: O3O_12915.
  3-Dehydro-L-gulonate <=> (4R,5S)-4,5,6-Trihydroxy-2,3-dioxohexanoate. 3-Dehydro-L-gulonate + NAD+ <=> (4R,5S)-4,5,6-Trihydroxy-2,3-dioxohexanoate + NADH + H+ (R02637, EC 1.1.1.130). Catalysed by 3-dehydro-L-gulonate 2-dehydrogenase: O3O_24700.
  3-Dehydro-L-gulonate <=> (4R,5S)-4,5,6-Trihydroxy-2,3-dioxohexanoate. 3-Dehydro-L-gulonate + NADP+ <=> (4R,5S)-4,5,6-Trihydroxy-2,3-dioxohexanoate + NADPH + H+ (R02639, EC 1.1.1.130). Catalysed by 3-dehydro-L-gulonate 2-dehydrogenase: O3O_24700.
  L-Xylulose <=> L-Xylulose 1-phosphate. ATP + L-Xylulose <=> ADP + L-Xylulose 1-phosphate (R01902, EC 2.7.1.5). Catalysed by rhamnulokinase: rhaB (O3O_00995).
  L-Xylulose 1-phosphate <=> Glycolaldehyde. L-Xylulose 1-phosphate <=> Glycerone phosphate + Glycolaldehyde (R01785, EC 4.1.2.19). Catalysed by rhamnulose-1-phosphate aldolase: O3O_00985.
  L-Arabinose <=> L-Ribulose (R01761, EC 5.3.1.4). Catalysed by L-arabinose isomerase: O3O_04140.
  O-Succinyl-L-homoserine <=> 2-Oxobutanoate. O-Succinyl-L-homoserine + H2O <=> 2-Oxobutanoate + Succinate + Ammonia (R00999, EC 2.5.1.48). Catalysed by cystathionine gamma-synthase: O3O_01205.
  O-Succinyl-L-homoserine <=> L-Homocysteine. O-Succinyl-L-homoserine + Hydrogen sulfide <=> L-Homocysteine + Succinate (R01288, EC 2.5.1.48). Catalysed by cystathionine gamma-synthase: O3O_01205.
  Phenylacetyl-CoA <=> Phenylacetic acid. Phenylacetyl-CoA + H2O <=> Phenylacetic acid + CoA (R09840, EC 3.1.2.-). Catalysed by acyl-CoA thioesterase: O3O_12140.
  3,4-Dihydroxyphenylacetaldehyde <=> 3,4-Dihydroxyphenylacetate. 3,4-Dihydroxyphenylacetaldehyde + NAD+ + H2O <=> 3,4-Dihydroxyphenylacetate + NADH + H+ (R03300, EC 1.2.1.39). Catalysed by phenylacetaldehyde dehydrogenase: O3O_12085.
  3-Hydroxyanthranilate <=> Cinnavalininate. 2 3-Hydroxyanthranilate + 4 Oxygen <=> Cinnavalininate + 2 Superoxide + 2 Hydrogen peroxide + 2 H+ (R02670, EC 1.11.1.21, 1.11.1.6). Catalysed by catalase: katE (O3O_14315); catalase-peroxidase: O3O_01225.
  Nicotinate D-ribonucleotide <=> Nicotinate. Nicotinate D-ribonucleotide + Diphosphate + ADP + Orthophosphate <=> Nicotinate + 5-Phospho-alpha-D-ribose 1-diphosphate + ATP + H2O + H+ (R01724, EC 6.3.4.21). Catalysed by nicotinate phosphoribosyltransferase: O3O_08610.
  Nicotinate <=> Nicotinamide. Nicotinamide + H2O <=> Nicotinate + Ammonia (R01268, EC 3.5.1.19). Catalysed by nicotinamidase/pyrazinamidase: O3O_14505.
  Nicotinate D-ribonucleotide <=> Deamino-NAD+. Deamino-NAD+ + H2O <=> AMP + Nicotinate D-ribonucleotide (R03004, EC 3.6.1.22, 3.6.1.9). Catalysed by NAD+ diphosphatase: nudC (O3O_01470); nucleoside triphosphate diphosphatase: mazG.
  Nicotinate D-ribonucleotide <=> Nicotinate D-ribonucleoside. Nicotinate D-ribonucleotide + H2O <=> Nicotinate D-ribonucleoside + Orthophosphate (R03346, EC 3.1.3.5). Catalysed by 5'-nucleotidase: O3O_07030; 5'/3'-nucleotidase: surE; 5'-nucleotidase / UDP-sugar diphosphatase: ushA.
  Nicotinate D-ribonucleoside <=> Nicotinate. Nicotinate D-ribonucleoside + Orthophosphate <=> Nicotinate + alpha-D-Ribose 1-phosphate + H+ (R02295, EC 2.4.2.1). Catalysed by purine-nucleoside phosphorylase: O3O_18280; purine-nucleoside phosphorylase: deoD.
  NAD+ <=> NADP+. ATP + NAD+ <=> ADP + NADP+ (R00104, EC 2.7.1.23). Catalysed by NAD+ kinase: O3O_19290.
  NAD+ <=> NADP+. NADPH + NAD+ <=> NADP+ + NADH (R00112, EC 1.6.1.1). Catalysed by NAD(P) transhydrogenase: O3O_01335.
  NAD+ <=> Nicotinamide. NAD+ + Histone N6-acetyl-L-lysine + H2O <=> Nicotinamide + Histone-L-lysine + O-Acetyl-ADP-ribose + H+ (R10633, EC 2.3.1.286). Catalysed by NAD-dependent protein deacetylase/lipoamidase: O3O_10340.
  NAD+ <=> Nicotinamide. NAD+ + Protein N6-acetyl-L-lysine + H2O <=> Nicotinamide + Protein lysine + O-Acetyl-ADP-ribose + H+ (R10634, EC 2.3.1.286). Catalysed by NAD-dependent protein deacetylase/lipoamidase: O3O_10340.
  NAD+ <=> NADP+. NADPH + NAD+ + H+ <=> NADP+ + NADH + H+ (R13176, EC 7.1.1.1). Catalysed by proton-translocating NAD(P)+ transhydrogenase subunit alpha: pntA (O3O_13415); proton-translocating NAD(P)+ transhydrogenase subunit beta: pntB (O3O_13410).
  dGDP <=> dGTP. dGTP + Pyruvate <=> dGDP + Phosphoenolpyruvate (R01858, EC 2.7.1.40). Catalysed by pyruvate kinase: O3O_13780, O3O_14965.
  dGDP <=> dGMP. ATP + dGMP <=> ADP + dGDP (R02090, EC 2.7.4.8). Catalysed by guanylate kinase: gmk.
  dCDP <=> dCMP. ATP + dCMP <=> ADP + dCDP (R01665, EC 2.7.4.25). Catalysed by CMP/dCMP kinase: cmk.
  2-(alpha-D-Mannosyl)-3-phosphoglycerate <=> 2-O-(alpha-D-Mannosyl)-D-glycerate. 2-(alpha-D-Mannosyl)-3-phosphoglycerate + H2O <=> 2-O-(alpha-D-Mannosyl)-D-glycerate + Orthophosphate (R05790, EC 3.1.3.70). Catalysed by mannosyl-3-phosphoglycerate phosphatase: O3O_15765.
  L-Galactonate <=> D-Tagaturonate. L-Galactonate + NAD+ <=> D-Tagaturonate + NADH + H+ (R12146, EC 1.1.1.414). Catalysed by L-galactonate 5-dehydrogenase: O3O_03630.
  L-Alanine <=> D-Alanine (R00401, EC 5.1.1.1). Catalysed by alanine racemase: alr (O3O_01765), dadX (O3O_10910).
  Formate <=> CO2. Formate + NAD+ <=> H+ + CO2 + NADH (R00519, EC 1.17.1.9). Catalysed by formate dehydrogenase major subunit: O3O_00940, O3O_00945; formate dehydrogenase iron-sulfur subunit: O3O_00935; formate dehydrogenase subunit gamma: O3O_00930.
  Formyl-CoA <=> Oxalyl-CoA. Oxalyl-CoA <=> Formyl-CoA + CO2 (R01908, EC 4.1.1.8). Catalysed by oxalyl-CoA decarboxylase: O3O_18130.
  Formyl-CoA + Oxalate <=> Oxalyl-CoA + Formate. Formyl-CoA + Oxalate <=> Formate + Oxalyl-CoA (R07290, EC 2.8.3.16). Catalysed by formyl-CoA transferase: O3O_18135.
  L-Arginine <=> D-Arginine (R00567, EC 5.1.1.10). Catalysed by amino-acid racemase: O3O_20340.
  Indole <=> L-Tryptophan. L-Tryptophan + H2O <=> Indole + Pyruvate + Ammonia (R00673, EC 4.1.99.1). Catalysed by tryptophanase: tnaA (O3O_00035).
  Indole <=> L-Tryptophan. L-Serine + Indole <=> L-Tryptophan + H2O (R00674, EC 4.2.1.20). Catalysed by tryptophan synthase alpha chain: trpA; tryptophan synthase beta chain: O3O_11590.
  3-Dehydroshikimate <=> Shikimate. Shikimate + NAD+ <=> 3-Dehydroshikimate + NADH + H+ (R06847, EC 1.1.1.282). Catalysed by quinate/shikimate dehydrogenase: O3O_13860.
  Pyridoxal phosphate <=> Pyridoxamine phosphate. Pyridoxamine phosphate + H2O + Oxygen <=> Pyridoxal phosphate + Ammonia + Hydrogen peroxide (R00277, EC 1.4.3.5). Catalysed by pyridoxamine 5'-phosphate oxidase: O3O_13595.
  Pyridoxamine phosphate <=> Pyridoxamine. ATP + Pyridoxamine <=> ADP + Pyridoxamine phosphate (R02493, EC 2.7.1.35). Catalysed by pyridoxine kinase: O3O_13585, pdxK.
  D-Glucono-1,5-lactone <=> D-Glucose. D-Glucose + Ubiquinone <=> D-Glucono-1,5-lactone + Ubiquinol (R06620, EC 1.1.5.2). Catalysed by quinoprotein glucose dehydrogenase: O3O_04440.
  D-Gluconic acid <=> 6-Phospho-D-gluconate. ATP + D-Gluconic acid <=> ADP + 6-Phospho-D-gluconate (R01737, EC 2.7.1.12). Catalysed by gluconokinase: idnK (O3O_03095), gntK (O3O_23780).
  2-Dehydro-3-deoxy-D-gluconate <=> (4S)-4,6-Dihydroxy-2,5-dioxohexanoate. 2-Dehydro-3-deoxy-D-gluconate + NAD+ <=> (4S)-4,6-Dihydroxy-2,5-dioxohexanoate + NADH + H+ (R01542, EC 1.1.1.127). Catalysed by 2-dehydro-3-deoxy-D-gluconate 5-dehydrogenase: O3O_20350.
  O-Phospho-L-serine <=> L-Cysteine. O-Phospho-L-serine + Hydrogen sulfide <=> L-Cysteine + Orthophosphate (R07274, EC 2.5.1.47). Catalysed by cysteine synthase: O3O_18320.
  Thiamine <=> Thiamin monophosphate. ATP + Thiamine <=> ADP + Thiamin monophosphate (R02134, EC 2.7.1.89). Catalysed by thiamine kinase: thiK (O3O_10270).
  Thymine <=> Thymidine. Thymidine + Orthophosphate <=> Thymine + 2-Deoxy-D-ribose 1-phosphate (R01570, EC 2.4.2.2, 2.4.2.4). Catalysed by thymidine phosphorylase: deoA (O3O_03745); purine/pyrimidine-nucleoside phosphorylase: O3O_05740.
  Thymidine <=> dTMP. ATP + Thymidine <=> ADP + dTMP (R01567, EC 2.7.1.21). Catalysed by thymidine kinase: O3O_11155.
  dTTP <=> dTMP. dTTP + H2O <=> dTMP + Diphosphate (R11323, EC 3.6.1.9, 3.6.1.-). Catalysed by nucleoside triphosphate diphosphatase: mazG; nucleoside triphosphate pyrophosphatase: O3O_22915.
  dTMP <=> Thymine. dTMP + H2O <=> Thymine + 2-Deoxy-D-ribose 1-phosphate (R12956, EC 3.2.2.10). Catalysed by pyrimidine/purine-5'-nucleotide nucleosidase: O3O_20130.
  Thymidine <=> dTMP. dTMP + H2O <=> Thymidine + Orthophosphate (R01569, EC 3.1.3.5, 3.1.3.89, 3.1.3.-). Catalysed by 5'-nucleotidase: O3O_07030; 5'/3'-nucleotidase: surE; 5'-nucleotidase: O3O_15305; 5'-deoxynucleotidase: O3O_17590; pyrimidine 5'-nucleotidase: O3O_03700; 5'-nucleotidase / UDP-sugar diphosphatase: ushA.
  7,8-Diaminononanoate <=> 8-Amino-7-(carboxyamino)nonanoate. 7,8-Diaminononanoate + CO2 <=> 8-Amino-7-(carboxyamino)nonanoate (R12933, EC 6.3.3.3). Catalysed by dethiobiotin synthetase: bioD, O3O_13360.
  3-Hydroxypimeloyl-CoA <=> 3-Oxopimeloyl-CoA. 3-Hydroxypimeloyl-CoA + NAD+ <=> 3-Oxopimeloyl-CoA + NADH + H+ (R05305, EC 1.1.1.35). Catalysed by 3-hydroxyacyl-CoA dehydrogenase / enoyl-CoA hydratase / 3-hydroxybutyryl-CoA epimerase: fadJ; 3-hydroxyacyl-CoA dehydrogenase / enoyl-CoA hydratase / 3-hydroxybutyryl-CoA epimerase / enoyl-CoA isomerase: fadB.
  3-Oxopimeloyl-CoA <=> Glutaryl-CoA. 3-Oxopimeloyl-CoA + CoA <=> Glutaryl-CoA + Acetyl-CoA (R05586, EC 2.3.1.16). Catalysed by acetyl-CoA acyltransferase: fadA, fadI.
  Biotin <=> Biotinyl-5'-AMP. ATP + Biotin <=> Diphosphate + Biotinyl-5'-AMP (R01074, EC 6.3.4.15). Catalysed by BirA family transcriptional regulator, biotin operon repressor / biotin---[acetyl-CoA-carboxylase] ligase: O3O_01370.
  Biotinyl-5'-AMP <=> Holo-[carboxylase]. Biotinyl-5'-AMP + Apo-[carboxylase] <=> AMP + Holo-[carboxylase] (R05145, EC 6.3.4.15). Catalysed by BirA family transcriptional regulator, biotin operon repressor / biotin---[acetyl-CoA-carboxylase] ligase: O3O_01370.
  Allantoate <=> (S)-Ureidoglycine. Allantoate + H2O <=> (S)-Ureidoglycine + Ammonia + CO2 (R02423, EC 3.5.3.9). Catalysed by allantoate deiminase: O3O_06375.
  (S)-Ureidoglycine <=> (S)-Ureidoglycolate. (S)-Ureidoglycine + H2O <=> (S)-Ureidoglycolate + Ammonia (R05554, EC 3.5.3.26). Catalysed by (S)-ureidoglycine aminohydrolase: O3O_06370.
  (S)-Ureidoglycolate <=> Urea. (S)-Ureidoglycolate <=> Glyoxylate + Urea (R00776, EC 4.3.2.3). Catalysed by ureidoglycolate lyase: O3O_06325.
  HCO3- <=> CO2. HCO3- + H+ <=> CO2 + H2O (R10092, EC 4.2.1.1). Catalysed by carbonic anhydrase: O3O_04450, O3O_05515.
  (S)-Ureidoglycolate <=> Oxalureate. (S)-Ureidoglycolate + NAD+ <=> Oxalureate + NADH + H+ (R02935, EC 1.1.1.350). Catalysed by ureidoglycolate dehydrogenase (NAD+): O3O_06380.
  (S)-Ureidoglycolate <=> Oxalureate. (S)-Ureidoglycolate + NADP+ <=> Oxalureate + NADPH + H+ (R02936, EC 1.1.1.154). Catalysed by ureidoglycolate dehydrogenase (NAD+): O3O_06380.
  Starch <=> Dextrin. Starch <=> Dextrin + Maltose (R02112, EC 3.2.1.1). Catalysed by alpha-amylase: O3O_15635.
  Maltodextrin <=> Maltose. Maltodextrin + H2O <=> Maltose (R11262, EC 3.2.1.1). Catalysed by alpha-amylase: O3O_15635.
  Maltose <=> D-Glucose. Maltose + H2O <=> 2 D-Glucose (R00028, EC 3.2.1.20). Catalysed by alpha-glucosidase: O3O_05795.
  Maltose <=> D-Glucose. Amylose + n D-Glucose <=> n Maltose (R05196, EC 2.4.1.25). Catalysed by 4-alpha-glucanotransferase: malQ.
  Tetrahydrobiopterin <=> 7,8-Dihydrobiopterin. Tetrahydrobiopterin + NADP+ <=> 7,8-Dihydrobiopterin + NADPH + H+ (R11765, EC 1.5.1.3). Catalysed by dihydrofolate reductase: folA.
  O-Acetyl-L-serine <=> S-Sulfo-L-cysteine. O-Acetyl-L-serine + Thiosulfate <=> S-Sulfo-L-cysteine + Acetate (R03132, EC 2.5.1.144). Catalysed by S-sulfo-L-cysteine synthase (O-acetyl-L-serine-dependent): cysM (O3O_18350).
  Naringenin <=> Naringenin 7-O-beta-D-glucoside. Naringenin 7-O-beta-D-glucoside + H2O <=> Naringenin + beta-D-Glucose (R13081, EC 3.2.1.21). Catalysed by beta-glucosidase: O3O_16850.

This pathway is Metabolic pathways - Escherichia coli O104:H4 2009EL-2071 (EAEC).
KEGG pathway eso01100
